Viral life cycle - HIV-1 - Helicobacter pylori oki828
KEGG pathway hpyh03250
Organism: Helicobacter pylori oki828 (Prokaryotes > Bacteria > Campylobacterota > Helicobacter)
Projected from a reference pathway through KEGG orthologs, so not all of it need apply to this organism.
Class: Genetic Information Processing > Information processing in viruses

## Genes
* HPOKI828_07215: peptidylprolyl isomerase [K03767; EC 5.2.1.8]
